(-)-dehydrodiconiferyl alcohol degradation in an organism or community that the file does not name
Subsystem of Leptolyngbya_sp.O-77 (paromita98/RECONSTRUCTION-OF-GENOME-SCALE-METABOLIC-MODEL), a genome-scale metabolic model of an organism or community that the file does not name. It holds 5 reactions and 10 genes.

reaction | equation | compartment | EC | gene rule | PMID
Benzaldehyde:NAD+ oxidoreductase | H2O + NAD + Benzaldehyde <=> 2 H+ + NADH + Benzoate | cytosol | 1.2.1.29 | NZ_AP017367_1_1610198_1608768 or NZ_AP017367_1_2937647_2939080 or NZ_AP017367_1_3377045_3378466 or NZ_AP017367_1_3406301_3404772 or NZ_AP017367_1_834844_833453 | -
Gentisate aldehyde:NAD+ oxidoreductase | H2O + NAD + Gentisate aldehyde <=> 2 H+ + NADH + Gentisate | cytosol | 1.2.1.29 | NZ_AP017367_1_1610198_1608768 or NZ_AP017367_1_3377045_3378466 or NZ_AP017367_1_3406301_3404772 or NZ_AP017367_1_834829_833447 | -
4-Hydroxyphenylacetaldehyde:NAD+ oxidoreductase | H2O + NAD + 4-Hydroxyphenylacetaldehyde <=> 2 H+ + NADH + 4-Hydroxyphenylacetate | cytosol | 1.2.1.5 | NZ_AP017367_1_1610198_1608768 or NZ_AP017367_1_2937653_2939098 or NZ_AP017367_1_3377051_3378466 or NZ_AP017367_1_3406301_3404772 or NZ_AP017367_1_834829_833447 | -
3,4-Dihydroxyphenylacetaldehyde:NAD+ oxidoreductase | H2O + NAD + Protocatechuatealdehyde <=> 2 H+ + NADH + Homoprotocatechuate | cytosol | 1.2.1.5 | NZ_AP017367_1_1610147_1608759 or NZ_AP017367_1_2937653_2939086 or NZ_AP017367_1_3377051_3378466 or NZ_AP017367_1_3406301_3404772 or NZ_AP017367_1_834844_833453 | -
p-cumic aldehyde:NAD+ oxidoreductase | H2O + NAD + Cuminaldehyde <=> 2 H+ + NADH + p-Cumate | cytosol | 1.2.1.29 | NZ_AP017367_1_1610198_1608768 or NZ_AP017367_1_3377045_3378466 or NZ_AP017367_1_3406301_3404772 or NZ_AP017367_1_834829_833447 | -

Genes: NZ_AP017367_1_1610198_1608768, NZ_AP017367_1_2937647_2939080, NZ_AP017367_1_3377045_3378466, NZ_AP017367_1_3406301_3404772, NZ_AP017367_1_834844_833453, NZ_AP017367_1_834829_833447, NZ_AP017367_1_2937653_2939098, NZ_AP017367_1_3377051_3378466, NZ_AP017367_1_1610147_1608759, NZ_AP017367_1_2937653_2939086